One subsystem of 1752-0509-4-140-s5 (pvilaca/metabolicmodels), a genome-scale metabolic model of Mus musculus: 30 reactions and 28 genes.

- 2-Oxoglutarate + ile-L(c) <=> (S)-3-Methyl-2-oxopentanoate + glu-L(c) in the cytosol. Isoleucine transaminase (EC 2.6.1.42), encoded by Bcat1.
- 2-Oxoglutarate + leu-L(c) <=> 4-Methyl-2-oxopentanoate + glu-L(c) in the cytosol. Leucine transaminase (EC 2.6.1.42, 2.6.1.6, 2.6.1.67), encoded by Bcat1.
- 2-Oxoglutarate + val-L(c) <=> 3-Methyl-2-oxobutanoate + glu-L(c) in the cytosol. Valine transaminase (EC 2.6.1.42, 2.6.1.6), encoded by Bcat1.
- H+ + (S)-Methylmalonyl-CoA => CO2 + Propanoyl-CoA in the cytosol. Methylmalonyl-CoA decarboxylase (EC 4.1.1.41, 4.1.1.9), encoded by Mlycd.
- H+ + (S)-Methylmalonyl-CoA => CO2 + Propanoyl-CoA in the peroxisome. Methylmalonyl-CoA decarboxylase, peroxisomal (EC 4.1.1.41, 4.1.1.9), encoded by Mlycd.
- 2-Methyl-3-oxopropanoate + glu-L(m) <=> L-3-Amino-isobutanoate + 2-Oxoglutarate in the mitochondrion. L-3-aminoisobutyrate transaminase, mitochondrial (EC 2.6.1.40), encoded by (Abat) or (Abat).
- 2-Oxoglutarate + ile-L(m) <=> (S)-3-Methyl-2-oxopentanoate + glu-L(m) in the mitochondrion. Isoleucine transaminase  mitochondrial (EC 2.6.1.42), encoded by Bcat2.
- (S)-3-Methyl-2-oxopentanoate + Coenzyme A + Nicotinamide adenine dinucleotide => 2-Methylbutanoyl-CoA + CO2 + Nicotinamide adenine dinucleotide - reduced in the mitochondrion. 2-oxoisovalerate dehydrogenase (acylating; 3-methyl-2-oxopentanoate), mitochondrial (EC 1.2.1, 1.2.1.25), encoded by (Dbt) and (Bckdhb and Bckdha) and (Dld) or (Dbt) and (Dld) and (Bckdhb and Bckdha).
- 2-Methylbutanoyl-CoA + Flavin adenine dinucleotide oxidized => Trans-2-Methylbut-2-enoyl-CoA + Flavin adenine dinucleotide reduced in the mitochondrion. 2-methylacyl-coa dehydrogenase, trans-2-Methylbut-2-enoyl-CoA forming (EC 1.3.99.3), encoded by (Acadsb) or (Acadm).
- Trans-2-Methylbut-2-enoyl-CoA + H2O <=> (S)-3-Hydroxy-2-methylbutyryl-CoA in the mitochondrion. Enoyl-coa hydratase, 3-Hydroxy-2-methylbutyryl-CoA forming (EC 4.2.1.17), encoded by (Echs1) or (Hadha) and (Hadhb).
- (S)-3-Hydroxy-2-methylbutyryl-CoA + Nicotinamide adenine dinucleotide <=> 2-Methyl-3-acetoacetyl-CoA + H+ + Nicotinamide adenine dinucleotide - reduced in the mitochondrion. (2S,3S)-3-hydroxy-2-methylbutanoyl-CoA:NAD+ oxidoreductase (EC 1.1.1.178, 1.1.1.35), encoded by Hsd17b10.
- 2-Methyl-3-acetoacetyl-CoA + Coenzyme A <=> Acetyl-CoA + Propanoyl-CoA in the mitochondrion. Acetyl-CoA C-acyltransferase (EC 2.3.1.16, 2.3.1.9), encoded by Acat1.
- ATP C10H12N5O13P3 + Bicarbonate + Propanoyl-CoA => ADP C10H12N5O10P2 + H+ + (S)-Methylmalonyl-CoA + Phosphate in the mitochondrion. Propionyl-CoA carboxylase, mitochondrial (EC 6.4.1.3), encoded by Pccb and Pcca.
- H+ + (S)-Methylmalonyl-CoA => CO2 + Propanoyl-CoA in the mitochondrion. Methylmalonyl-CoA decarboxylase, mitochondrial (EC 4.1.1.41, 4.1.1.9), encoded by Mlycd.
- (R)-Methylmalonyl-CoA <=> (S)-Methylmalonyl-CoA in the mitochondrion. Methylmalonyl-CoA epimerase/racemase (EC 5.1.99.1), encoded by Mcee.
- 2-Oxoglutarate + leu-L(m) <=> 4-Methyl-2-oxopentanoate + glu-L(m) in the mitochondrion. Leucine transaminase  mitochondrial (EC 2.6.1.42, 2.6.1.6, 2.6.1.67), encoded by Bcat2.
- 4-Methyl-2-oxopentanoate + Coenzyme A + Nicotinamide adenine dinucleotide => CO2 + Isovaleryl-CoA + Nicotinamide adenine dinucleotide - reduced in the mitochondrion. 2-oxoisovalerate dehydrogenase (acylating; 4-methyl-2-oxopentaoate), mitochondrial (EC 1.2.1, 1.2.1.25), encoded by (Dbt) and (Bckdhb and Bckdha) and (Dld) or (Dbt) and (Dld) and (Bckdhb and Bckdha).
- Flavin adenine dinucleotide oxidized + Isovaleryl-CoA => 3-Methylbut-2-enoyl-CoA + Flavin adenine dinucleotide reduced in the mitochondrion. Isovaleryl-coa dehydrogenase (EC 1.3.8.4, 1.3.8.7, 1.3.99.10), encoded by Ivd.
- 3-Methylbut-2-enoyl-CoA + ATP C10H12N5O13P3 + Bicarbonate <=> 3-Methylglutaconyl-CoA + ADP C10H12N5O10P2 + H+ + Phosphate in the mitochondrion. Methylcrotonoyl-CoA carboxylase, mitochondrial (EC 6.4.1.4), encoded by Mccc1 and Mccc2.
- 3-Methylglutaconyl-CoA + H2O <=> Hydroxymethylglutaryl CoA C27H39N7O20P3S in the mitochondrion. Methylglutaconyl-coa hydratase (EC 4.2.1.18), encoded by Auh.
- 2-Oxoglutarate + val-L(m) <=> 3-Methyl-2-oxobutanoate + glu-L(m) in the mitochondrion. VALTAm, encoded by Bcat2.
- 3-Methyl-2-oxobutanoate + Coenzyme A + Nicotinamide adenine dinucleotide => CO2 + Isobutyryl-CoA + Nicotinamide adenine dinucleotide - reduced in the mitochondrion. 2-oxoisovalerate dehydrogenase (acylating; 3-methyl-2-oxobutanoate), mitochondrial (EC 1.2.1.25), encoded by (Dbt) and (Bckdhb and Bckdha) and (Dld) or (Dbt) and (Dld) and (Bckdhb and Bckdha).
- Flavin adenine dinucleotide oxidized + Isobutyryl-CoA => 2-Methylprop-2-enoyl-CoA + Flavin adenine dinucleotide reduced in the mitochondrion. 2-methylacyl-coa dehydrogenase, 2-Methylprop-2-enoyl-CoA forming (EC 1.3.8, 1.3.99.3), encoded by (Acadm) or (Acad8).
- 2-Methylprop-2-enoyl-CoA + H2O <=> (S)-3-Hydroxyisobutyryl-CoA in the mitochondrion. Enoyl-coa hydratase, 3-Hydroxyisobutyryl-CoA forming (EC 4.2.1.17), encoded by (Echs1) or (Hadha) and (Hadhb).
- (S)-3-Hydroxyisobutyryl-CoA + H2O => 3-Hydroxy-2-methylpropanoate + Coenzyme A + H+ in the mitochondrion. 3-hydroxyisobutyryl-CoA hydrolase, mitochondrial (EC 3.1.2.4), no gene assigned.
- 3-Hydroxy-2-methylpropanoate + Nicotinamide adenine dinucleotide <=> 2-Methyl-3-oxopropanoate + H+ + Nicotinamide adenine dinucleotide - reduced in the mitochondrion. 3-hydroxyisobutyrate dehydrogenase, mitochondrial (EC 1.1.1.31), encoded by Hibadh.
- 2-Methyl-3-oxopropanoate + Coenzyme A + Nicotinamide adenine dinucleotide => CO2 + Nicotinamide adenine dinucleotide - reduced + Propanoyl-CoA in the mitochondrion. Methylmalonate-semialdehyde dehydrogenase (EC 1.2.1.27), encoded by Aldh6a1.
- 2-Methyl-3-oxopropanoate + Coenzyme A + Nicotinamide adenine dinucleotide => H+ + (R)-Methylmalonyl-CoA + Nicotinamide adenine dinucleotide - reduced in the mitochondrion. Malonate-semialdehyde dehydrogenase (acetylating), mitochondrial (EC 1.2.1.18), no gene assigned.
- (R)-Methylmalonyl-CoA <=> Succinyl-CoA in the mitochondrion. Methylmalonyl-CoA mutase (EC 5.4.99.2), encoded by Mmut.
- Acetoacetate + Succinyl-CoA <=> Acetoacetyl-CoA + Succinate in the mitochondrion. 3-oxoacid CoA-transferase (EC 2.8.3.5), encoded by (Oxct1) or (Oxct2a).

Genes: Abat, Acat1, Acadsb, Acadm, Ivd, Acad8, Echs1, Hadha, Hadhb, Hsd17b10, Hibadh, Bcat1, Bcat2, Mccc1, Mccc2, Auh, Mlycd, Mcee, Mmut, Aldh6a1, Oxct1, Oxct2a, Dbt, Bckdhb, Bckdha, Dld, Pccb, Pcca

Subsystem: Valine, Leucine, and Isoleucine Metabolism